ecModel_batch (SysBioChalmers/EnzymeConstrained_humanModels): Fatty acid elongation (even-chain)
Organism: Homo sapiens
50 reactions and 8 genes.

1. (arm)
   H+ + malonyl-CoA + palmitoyl-CoA → pmet_HMR_2190  (cytosol)
   Genes: ELOVL5 or ELOVL1 or ELOVL6

2. (No1)
   0.00010288 prot_Q9NYP7 [extracellular] + pmet_HMR_2190 [cytosol] → 3-oxooctadecanoyl-CoA [cytosol] + CO2 [cytosol] + CoA [cytosol]
   Genes: ELOVL5

3. (No1)
   3-oxooctadecanoyl-CoA [cytosol] + H+ [cytosol] + NADPH [cytosol] + 4.7893e-05 prot_Q53GQ0 [extracellular] → 3-hydroxyoctadecanoyl-CoA [cytosol] + NADP+ [cytosol]
   Genes: HSD17B12

4. (arm)
   3-hydroxyoctadecanoyl-CoA → pmet_HMR_2193  (cytosol)
   Genes: HACD3 or HIGD2A or HACD2

5. (No1)
   6.6138e-11 prot_Q9P035 [extracellular] + pmet_HMR_2193 [cytosol] → (2E)-octadecenoyl-CoA [cytosol] + H2O [cytosol]
   Genes: HACD3

6. (No1)
   (2E)-octadecenoyl-CoA [cytosol] + H+ [cytosol] + NADPH [cytosol] + 0.0016244 prot_Q9NZ01 [extracellular] → NADP+ [cytosol] + stearoyl-CoA [cytosol]
   Genes: TECR

7. (arm)
   H+ + malonyl-CoA + stearoyl-CoA → pmet_HMR_2201  (cytosol)
   Genes: ELOVL5 or ELOVL1 or ELOVL6

8. (No1)
   0.00010288 prot_Q9NYP7 [extracellular] + pmet_HMR_2201 [cytosol] → 3-oxoeicosanoyl-CoA [cytosol] + CO2 [cytosol] + CoA [cytosol]
   Genes: ELOVL5

9. (No1)
   3-oxoeicosanoyl-CoA [cytosol] + H+ [cytosol] + NADPH [cytosol] + 4.7893e-05 prot_Q53GQ0 [extracellular] → 3-hydroxyeicosanoyl-CoA [cytosol] + NADP+ [cytosol]
   Genes: HSD17B12

10. (arm)
   3-hydroxyeicosanoyl-CoA → pmet_HMR_2203  (cytosol)
   Genes: HACD3 or HIGD2A or HACD2

11. (No1)
   6.6138e-11 prot_Q9P035 [extracellular] + pmet_HMR_2203 [cytosol] → (2E)-eicosenoyl-CoA [cytosol] + H2O [cytosol]
   Genes: HACD3

12. (No1)
   (2E)-eicosenoyl-CoA [cytosol] + H+ [cytosol] + NADPH [cytosol] + 0.0016244 prot_Q9NZ01 [extracellular] → eicosanoyl-CoA [cytosol] + NADP+ [cytosol]
   Genes: TECR

13. (arm)
   eicosanoyl-CoA + H+ + malonyl-CoA → pmet_HMR_2205  (cytosol)
   Genes: ELOVL5 or ELOVL1 or ELOVL6

14. (No1)
   0.00010288 prot_Q9NYP7 [extracellular] + pmet_HMR_2205 [cytosol] → 3-oxodocosanoyl-CoA [cytosol] + CO2 [cytosol] + CoA [cytosol]
   Genes: ELOVL5

15. (No1)
   3-oxodocosanoyl-CoA [cytosol] + H+ [cytosol] + NADPH [cytosol] + 4.7893e-05 prot_Q53GQ0 [extracellular] → 3-hydroxydocosanoyl-CoA [cytosol] + NADP+ [cytosol]
   Genes: HSD17B12

16. (arm)
   3-hydroxydocosanoyl-CoA → pmet_HMR_2209  (cytosol)
   Genes: HACD3 or HIGD2A or HACD2

17. (No1)
   6.6138e-11 prot_Q9P035 [extracellular] + pmet_HMR_2209 [cytosol] → (2E)-docosenoyl-CoA [cytosol] + H2O [cytosol]
   Genes: HACD3

18. (No1)
   (2E)-docosenoyl-CoA [cytosol] + H+ [cytosol] + NADPH [cytosol] + 0.0016244 prot_Q9NZ01 [extracellular] → docosanoyl-CoA [cytosol] + NADP+ [cytosol]
   Genes: TECR

19. (arm)
   docosanoyl-CoA + H+ + malonyl-CoA → pmet_HMR_2211  (cytosol)
   Genes: ELOVL5 or ELOVL1 or ELOVL6

20. (No1)
   0.00010288 prot_Q9NYP7 [extracellular] + pmet_HMR_2211 [cytosol] → 3-oxotetracosanoyl-CoA [cytosol] + CO2 [cytosol] + CoA [cytosol]
   Genes: ELOVL5

21. (No1)
   3-oxotetracosanoyl-CoA [cytosol] + H+ [cytosol] + NADPH [cytosol] + 4.7893e-05 prot_Q53GQ0 [extracellular] → 3-hydroxytetracosanoyl-CoA [cytosol] + NADP+ [cytosol]
   Genes: HSD17B12

22. (arm)
   3-hydroxytetracosanoyl-CoA → pmet_HMR_2213  (cytosol)
   Genes: HACD3 or HIGD2A or HACD2

23. (No1)
   6.6138e-11 prot_Q9P035 [extracellular] + pmet_HMR_2213 [cytosol] → (2E)-tetracosenoyl-CoA [cytosol] + H2O [cytosol]
   Genes: HACD3

24. (No1)
   (2E)-tetracosenoyl-CoA [cytosol] + H+ [cytosol] + NADPH [cytosol] + 0.0016244 prot_Q9NZ01 [extracellular] → NADP+ [cytosol] + tetracosanoyl-CoA [cytosol]
   Genes: TECR

25. (arm)
   H+ + malonyl-CoA + tetracosanoyl-CoA → pmet_HMR_2215  (cytosol)
   Genes: ELOVL5 or ELOVL1 or ELOVL6

26. (No1)
   0.00010288 prot_Q9NYP7 [extracellular] + pmet_HMR_2215 [cytosol] → 3-oxohexacosanoyl-CoA [cytosol] + CO2 [cytosol] + CoA [cytosol]
   Genes: ELOVL5

27. (No1)
   3-oxohexacosanoyl-CoA [cytosol] + H+ [cytosol] + NADPH [cytosol] + 4.7893e-05 prot_Q53GQ0 [extracellular] → 3-hydroxyhexacosanoyl-CoA [cytosol] + NADP+ [cytosol]
   Genes: HSD17B12

28. (arm)
   3-hydroxyhexacosanoyl-CoA → pmet_HMR_2218  (cytosol)
   Genes: HACD3 or HIGD2A or HACD2

29. (No1)
   6.6138e-11 prot_Q9P035 [extracellular] + pmet_HMR_2218 [cytosol] → (2E)-hexacosenoyl-CoA [cytosol] + H2O [cytosol]
   Genes: HACD3

30. (No1)
   (2E)-hexacosenoyl-CoA [cytosol] + H+ [cytosol] + NADPH [cytosol] + 0.0016244 prot_Q9NZ01 [extracellular] → hexacosanoyl-CoA [cytosol] + NADP+ [cytosol]
   Genes: TECR

31. (No2)
   6.6138e-11 prot_Q9BW72 [extracellular] + pmet_HMR_2218 [cytosol] → (2E)-hexacosenoyl-CoA [cytosol] + H2O [cytosol]
   Genes: HIGD2A

32. (No3)
   6.6138e-11 prot_Q6Y1H2 [extracellular] + pmet_HMR_2218 [cytosol] → (2E)-hexacosenoyl-CoA [cytosol] + H2O [cytosol]
   Genes: HACD2

33. (No2)
   0.00010288 prot_Q9BW60 [extracellular] + pmet_HMR_2215 [cytosol] → 3-oxohexacosanoyl-CoA [cytosol] + CO2 [cytosol] + CoA [cytosol]
   Genes: ELOVL1

34. (No3)
   0.00010288 prot_Q9H5J4 [extracellular] + pmet_HMR_2215 [cytosol] → 3-oxohexacosanoyl-CoA [cytosol] + CO2 [cytosol] + CoA [cytosol]
   Genes: ELOVL6

35. (No2)
   6.6138e-11 prot_Q9BW72 [extracellular] + pmet_HMR_2213 [cytosol] → (2E)-tetracosenoyl-CoA [cytosol] + H2O [cytosol]
   Genes: HIGD2A

36. (No3)
   6.6138e-11 prot_Q6Y1H2 [extracellular] + pmet_HMR_2213 [cytosol] → (2E)-tetracosenoyl-CoA [cytosol] + H2O [cytosol]
   Genes: HACD2

37. (No2)
   0.00010288 prot_Q9BW60 [extracellular] + pmet_HMR_2211 [cytosol] → 3-oxotetracosanoyl-CoA [cytosol] + CO2 [cytosol] + CoA [cytosol]
   Genes: ELOVL1

38. (No3)
   0.00010288 prot_Q9H5J4 [extracellular] + pmet_HMR_2211 [cytosol] → 3-oxotetracosanoyl-CoA [cytosol] + CO2 [cytosol] + CoA [cytosol]
   Genes: ELOVL6

39. (No2)
   6.6138e-11 prot_Q9BW72 [extracellular] + pmet_HMR_2209 [cytosol] → (2E)-docosenoyl-CoA [cytosol] + H2O [cytosol]
   Genes: HIGD2A

40. (No3)
   6.6138e-11 prot_Q6Y1H2 [extracellular] + pmet_HMR_2209 [cytosol] → (2E)-docosenoyl-CoA [cytosol] + H2O [cytosol]
   Genes: HACD2

41. (No2)
   0.00010288 prot_Q9BW60 [extracellular] + pmet_HMR_2205 [cytosol] → 3-oxodocosanoyl-CoA [cytosol] + CO2 [cytosol] + CoA [cytosol]
   Genes: ELOVL1

42. (No3)
   0.00010288 prot_Q9H5J4 [extracellular] + pmet_HMR_2205 [cytosol] → 3-oxodocosanoyl-CoA [cytosol] + CO2 [cytosol] + CoA [cytosol]
   Genes: ELOVL6

43. (No2)
   6.6138e-11 prot_Q9BW72 [extracellular] + pmet_HMR_2203 [cytosol] → (2E)-eicosenoyl-CoA [cytosol] + H2O [cytosol]
   Genes: HIGD2A

44. (No3)
   6.6138e-11 prot_Q6Y1H2 [extracellular] + pmet_HMR_2203 [cytosol] → (2E)-eicosenoyl-CoA [cytosol] + H2O [cytosol]
   Genes: HACD2

45. (No2)
   0.00010288 prot_Q9BW60 [extracellular] + pmet_HMR_2201 [cytosol] → 3-oxoeicosanoyl-CoA [cytosol] + CO2 [cytosol] + CoA [cytosol]
   Genes: ELOVL1

46. (No3)
   0.00010288 prot_Q9H5J4 [extracellular] + pmet_HMR_2201 [cytosol] → 3-oxoeicosanoyl-CoA [cytosol] + CO2 [cytosol] + CoA [cytosol]
   Genes: ELOVL6

47. (No2)
   6.6138e-11 prot_Q9BW72 [extracellular] + pmet_HMR_2193 [cytosol] → (2E)-octadecenoyl-CoA [cytosol] + H2O [cytosol]
   Genes: HIGD2A

48. (No3)
   6.6138e-11 prot_Q6Y1H2 [extracellular] + pmet_HMR_2193 [cytosol] → (2E)-octadecenoyl-CoA [cytosol] + H2O [cytosol]
   Genes: HACD2

49. (No2)
   0.00010288 prot_Q9BW60 [extracellular] + pmet_HMR_2190 [cytosol] → 3-oxooctadecanoyl-CoA [cytosol] + CO2 [cytosol] + CoA [cytosol]
   Genes: ELOVL1

50. (No3)
   0.00010288 prot_Q9H5J4 [extracellular] + pmet_HMR_2190 [cytosol] → 3-oxooctadecanoyl-CoA [cytosol] + CO2 [cytosol] + CoA [cytosol]
   Genes: ELOVL6

Genes: ELOVL5, ELOVL1, ELOVL6, HSD17B12, HACD3, HIGD2A, HACD2, TECR